Bifidobacterium bifidum NCIMB 41171 (cgj-tang/MAMBO_MCMC_run): Transport
Organism: Bifidobacterium bifidum NCIMB 41171
46 reactions and 30 genes.
The model file names no subsystems; reactions are grouped by the subsystem or pathway that their identifiers have in BiGG, VMH, KEGG or MetaCyc, so a group may be only a fragment of its pathway.

- N-acetyl-D-glucosamine [extracellular] + Phosphoenolpyruvate [cytosol] => N-acetyl-D-glucosamine 6-phosphate(2-) [cytosol] + pyruvate [cytosol]. N-Acetyl-D-glucosamine transport via PEP:Pyr PTS (EC 2.7.1.69), encoded by 0000000.0.peg.1344 [g18] and 0000000.0.peg.1345 [g19] and 0000000.0.peg.912 [g20].
- Arbutin [extracellular] + Phosphoenolpyruvate [cytosol] => Arbutin 6-phosphate [cytosol] + pyruvate [cytosol]. arbutin transport via PEP:Pyr PTS, encoded by 0000000.0.peg.1344 [g18] and 0000000.0.peg.1345 [g19] and 0000000.0.peg.1562 [g79].
- L-asparagine [extracellular] + H+ [extracellular] <=> L-asparagine [cytosol] + H+ [cytosol]. L-asparagine reversible transport via proton symport, no gene assigned.
- L-aspartate(1-) [extracellular] + H+ [extracellular] <=> L-aspartate(1-) [cytosol] + H+ [cytosol]. L-aspartate reversible transport via proton symport, no gene assigned.
- ATP [cytosol] + Cadmium [cytosol] + H2O [cytosol] => ADP [cytosol] + Cadmium [extracellular] + H+ [cytosol] + phosphate [cytosol]. cadmium transport out via ABC system (EC 3.6.3.3, 3.6.3.46), encoded by 0000000.0.peg.1392 [g112].
- Co2+ [cytosol] <=> Co2+ [extracellular]. cobalt transport in/out via permease (no H+), encoded by 0000000.0.peg.513 [g122].
- cytosine [extracellular] + H+ [extracellular] => cytosine [cytosol] + H+ [cytosol]. cytosine transport in via proton symport, no gene assigned.
- ATP [cytosol] + Fe2+ [extracellular] + H2O [cytosol] => ADP [cytosol] + Fe2+ [cytosol] + H+ [cytosol] + phosphate [cytosol]. iron (II) transport via ABC system, no gene assigned.
- ATP [cytosol] + Fe3+ [extracellular] + H2O [cytosol] => ADP [cytosol] + Fe3+ [cytosol] + H+ [cytosol] + phosphate [cytosol]. iron (III) transport via ABC system (EC 3.6.3.30), no gene assigned.
- galactitol [extracellular] + Phosphoenolpyruvate [cytosol] => Galactitol 1-phosphate [cytosol] + pyruvate [cytosol]. Galactitol transport via PEP:Pyr PTS, encoded by 0000000.0.peg.1026 [g205] and 0000000.0.peg.1344 [g18] and 0000000.0.peg.1345 [g19].
- ATP [cytosol] + D-Galactose [extracellular] + H2O [cytosol] => ADP [cytosol] + D-Galactose [cytosol] + H+ [cytosol] + phosphate [cytosol]. D-galactose transport via ABC system (EC 3.6.3.17), no gene assigned.
- D-glucose [extracellular] + Phosphoenolpyruvate [cytosol] => D-Glucose 6-phosphate [cytosol] + pyruvate [cytosol]. D-glucose transport via PEP:Pyr PTS, encoded by 0000000.0.peg.911 [g214].
- L-glutamate(1-) [extracellular] + H+ [extracellular] <=> L-glutamate(1-) [cytosol] + H+ [cytosol]. L-glutamate transport via proton symport, reversible, no gene assigned.
- ATP [cytosol] + Gly-Cys [extracellular] + H2O [cytosol] => ADP [cytosol] + Gly-Cys [cytosol] + H+ [cytosol] + phosphate [cytosol]. Gly-Cys ABC transporter, encoded by 0000000.0.peg.1232 [g68] or 0000000.0.peg.1712 [g69] or (0000000.0.peg.36 [g70] and 0000000.0.peg.37 [g71] and 0000000.0.peg.38 [g72]).
- ATP [cytosol] + Glycyl-L-tyrosine [extracellular] + H2O [cytosol] => ADP [cytosol] + Glycyl-L-tyrosine [cytosol] + H+ [cytosol] + phosphate [cytosol]. Glycyl-L-tyrosine transport via ABC system, encoded by 0000000.0.peg.1232 [g68] or 0000000.0.peg.1712 [g69] or (0000000.0.peg.36 [g70] and 0000000.0.peg.37 [g71] and 0000000.0.peg.38 [g72]).
- H+ [extracellular] + L-histidine [extracellular] <=> H+ [cytosol] + L-histidine [cytosol]. L-histidine reversible transport via proton symport, no gene assigned.
- H+ [extracellular] + L-isoleucine [extracellular] <=> H+ [cytosol] + L-isoleucine [cytosol]. L-isoleucine reversible transport via proton symport, encoded by 0000000.0.peg.454 [g255].
- ATP [cytosol] + H2O [cytosol] + Lactose [extracellular] => ADP [cytosol] + H+ [cytosol] + Lactose [cytosol] + phosphate [cytosol]. lactose transport via ABC system (import), no gene assigned.
- H+ [extracellular] + L-leucine [extracellular] <=> H+ [cytosol] + L-leucine [cytosol]. L-leucine reversible transport via proton symport, encoded by 0000000.0.peg.454 [g255].
- ATP [cytosol] + H2O [cytosol] + Maltohexaose [extracellular] => ADP [cytosol] + H+ [cytosol] + Maltohexaose [cytosol] + phosphate [cytosol]. maltohexaose transport via ABC system, encoded by 0000000.0.peg.1729 [g280].
- ATP [cytosol] + H2O [cytosol] + maltotriose [extracellular] => ADP [cytosol] + H+ [cytosol] + maltotriose [cytosol] + phosphate [cytosol]. Maltotriose transport via ABC system (EC 3.6.3), encoded by 0000000.0.peg.1729 [g280].
- ATP [cytosol] + H2O [cytosol] + Maltose [extracellular] => ADP [cytosol] + H+ [cytosol] + Maltose [cytosol] + phosphate [cytosol]. maltose transport via ABC system (EC 3.6.3.19), encoded by 0000000.0.peg.1729 [g280].
- Maltose [extracellular] + Phosphoenolpyruvate [cytosol] => Maltose 6-phosphate [cytosol] + pyruvate [cytosol]. maltose transport via PEP:Pyr PTS, encoded by 0000000.0.peg.1344 [g18] and 0000000.0.peg.1345 [g19] and 0000000.0.peg.911 [g214].
- ATP [cytosol] + H2O [cytosol] + mannotriose (beta-1,4) [extracellular] => ADP [cytosol] + H+ [cytosol] + mannotriose (beta-1,4) [cytosol] + phosphate [cytosol]. mannotriose transport via ABC transporter, no gene assigned.
- ATP [cytosol] + H2O [cytosol] + D-Methionine [extracellular] => ADP [cytosol] + H+ [cytosol] + D-Methionine [cytosol] + phosphate [cytosol]. D-methionine transport via ABC system, encoded by (0000000.0.peg.622 [g286] and 0000000.0.peg.627 [g287]) or (0000000.0.peg.627 [g287] and 0000000.0.peg.664 [g288]).
- ATP [cytosol] + H2O [cytosol] + L-Methionine Sulfoxide [extracellular] => ADP [cytosol] + H+ [cytosol] + L-Methionine Sulfoxide [cytosol] + phosphate [cytosol]. L-methionine S-oxide transport via ABC system, encoded by (0000000.0.peg.622 [g286] and 0000000.0.peg.627 [g287]) or (0000000.0.peg.627 [g287] and 0000000.0.peg.664 [g288]).
- ATP [cytosol] + H2O [cytosol] + L-methionine-R-sulfoxide [extracellular] => ADP [cytosol] + H+ [cytosol] + L-methionine-R-sulfoxide [cytosol] + phosphate [cytosol]. L-methionine R-oxide transport via ABC system, encoded by (0000000.0.peg.622 [g286] and 0000000.0.peg.627 [g287]) or (0000000.0.peg.627 [g287] and 0000000.0.peg.664 [g288]).
- ATP [cytosol] + H2O [cytosol] + L-methionine [extracellular] => ADP [cytosol] + H+ [cytosol] + L-methionine [cytosol] + phosphate [cytosol]. L-methionine transport via ABC system, encoded by (0000000.0.peg.622 [g286] and 0000000.0.peg.627 [g287]) or (0000000.0.peg.627 [g287] and 0000000.0.peg.664 [g288]).
- H+ [extracellular] + Mn2+ [extracellular] => H+ [cytosol] + Mn2+ [cytosol]. manganese transport in via proton symport, encoded by 0000000.0.peg.1045 [g292].
- H+ [extracellular] + L-phenylalanine [extracellular] <=> H+ [cytosol] + L-phenylalanine [cytosol]. L-phenylalanine reversible transport via proton symport, encoded by 0000000.0.peg.835 [g332].
- ATP [cytosol] + H2O [cytosol] + phosphate [extracellular] => ADP [cytosol] + H+ [cytosol] + 2 phosphate [cytosol]. phosphate transport via ABC system (EC 3.6.3.27), encoded by 0000000.0.peg.1472 [g333] and 0000000.0.peg.1473 [g334] and 0000000.0.peg.1474 [g335] and 0000000.0.peg.1475 [g336].
- Phosphoenolpyruvate [cytosol] + Salicin [extracellular] => pyruvate [cytosol] + Salicin 6-phosphate [cytosol]. salicin transport via PEP:Pyr PTS, encoded by 0000000.0.peg.1344 [g18] and 0000000.0.peg.1345 [g19] and 0000000.0.peg.1562 [g79].
- H+ [extracellular] + L-serine [extracellular] <=> H+ [cytosol] + L-serine [cytosol]. L-serine reversible transport via proton symport, no gene assigned.
- H+ [extracellular] + sulfate [extracellular] <=> H+ [cytosol] + sulfate [cytosol]. sulfate transport in via proton symport, no gene assigned.
- H+ [extracellular] + L-threonine [extracellular] <=> H+ [cytosol] + L-threonine [cytosol]. L-threonine reversible transport via proton symport, no gene assigned.
- H+ [extracellular] + L-tryptophan [extracellular] <=> H+ [cytosol] + L-tryptophan [cytosol]. L-tryptophan reversible transport via proton symport, encoded by 0000000.0.peg.835 [g332].
- H+ [extracellular] + L-tyrosine [extracellular] <=> H+ [cytosol] + L-tyrosine [cytosol]. L-tyrosine reversible transport via proton symport, encoded by 0000000.0.peg.835 [g332].
- H+ [extracellular] + uracil [extracellular] => H+ [cytosol] + uracil [cytosol]. uracil transport in via proton symport, no gene assigned.
- H+ [extracellular] + L-valine [extracellular] <=> H+ [cytosol] + L-valine [cytosol]. L-valine reversible transport via proton symport, encoded by 0000000.0.peg.454 [g255].
- H+ [extracellular] + Xanthine [extracellular] => H+ [cytosol] + Xanthine [cytosol]. xanthine transport in via proton symport, encoded by 0000000.0.peg.233 [g425].
- ATP [cytosol] + Cu2+ [extracellular] + H2O [cytosol] => ADP [cytosol] + Cu2+ [cytosol] + H+ [cytosol] + phosphate [cytosol]. Copper transport via ABC system (EC 3.6.3.4), encoded by 0000000.0.peg.1392 [g112].
- ATP [cytosol] + Cu2+ [cytosol] + H2O [cytosol] => ADP [cytosol] + Cu2+ [extracellular] + H+ [cytosol] + phosphate [cytosol]. Copper export via ATPase (EC 3.6.3, 3.6.3.4), encoded by 0000000.0.peg.1392 [g112].
- ATP [cytosol] + H2O [cytosol] + magnesium [extracellular] => ADP [cytosol] + H+ [cytosol] + magnesium [cytosol] + phosphate [cytosol]. magnesium transport via ABC system (EC 3.6.3.2), no gene assigned.
- magnesium [cytosol] <=> magnesium [extracellular]. magnesium transport in/out via permease (no H+), encoded by 0000000.0.peg.513 [g122].
- H+ [extracellular] + potassium [extracellular] + Zinc [cytosol] <=> H+ [cytosol] + potassium [cytosol] + Zinc [extracellular]. Zinc transport out via antiport, encoded by 0000000.0.peg.1202 [g113].
- ATP [cytosol] + H2O [cytosol] + Zinc [extracellular] => ADP [cytosol] + H+ [cytosol] + phosphate [cytosol] + Zinc [cytosol]. zinc transport via ABC system (EC 3.6.3.5), encoded by (0000000.0.peg.175 [g432] and 0000000.0.peg.176 [g433] and 0000000.0.peg.177 [g434]) or (0000000.0.peg.175 [g432] and 0000000.0.peg.176 [g433] and 0000000.0.peg.769 [g435]).

Genes: 0000000.0.peg.1344, 0000000.0.peg.1345, 0000000.0.peg.912, 0000000.0.peg.1562, 0000000.0.peg.1392, 0000000.0.peg.513, 0000000.0.peg.1026, 0000000.0.peg.911, 0000000.0.peg.1232, 0000000.0.peg.1712, 0000000.0.peg.36, 0000000.0.peg.37, 0000000.0.peg.38, 0000000.0.peg.454, 0000000.0.peg.1729, 0000000.0.peg.622, 0000000.0.peg.627, 0000000.0.peg.664, 0000000.0.peg.1045, 0000000.0.peg.835, 0000000.0.peg.1472, 0000000.0.peg.1473, 0000000.0.peg.1474, 0000000.0.peg.1475, 0000000.0.peg.233, 0000000.0.peg.1202, 0000000.0.peg.175, 0000000.0.peg.176, 0000000.0.peg.177, 0000000.0.peg.769